Sulfur metabolism in an organism or community that the file does not name
Subsystem of SRR9220065.asm1 (Gibbons-Lab/2021_microbiome_course_data), a genome-scale metabolic model of an organism or community that the file does not name. It holds 5 reactions and 5 genes.
The model file names no subsystems; reactions are grouped by the subsystem or pathway that their identifiers have in BiGG, VMH, KEGG or MetaCyc, so a group may be only a fragment of its pathway.

1. Adenosine 5'-phosphosulfate reductase; (APSR), EC 1.8.4.10
   Adenosine 5'-phosphosulfate + Reduced thioredoxin -> AMP + 2 H+ + Sulfite + Oxidized thioredoxin  (cytosol)
   Genes: k141_320_6 or k141_361_5 or k141_65_7
   KEGG R07176; MetaNetX MNXR95901

2. Adenosine 5  phosphosulfate reductase (APSR2)
   Adenosine 5'-phosphosulfate + Glutaredoxin (reduced) -> AMP + Glutaredoxin (oxidized) + 2 H+ + Sulfite  (cytosol)
   Genes: k141_499_57

3. FMNH2 dependent monooxygenase  pentanesulfonate (FDMO5)
   Reduced FMN + O2 + Pentanesulfonate -> FMN C17H19N4O9P + H2O + H+ + Pentanal + Sulfite  (cytosol)
   Genes: k141_692_245
   MetaNetX MNXR99493

4. FMNH2 dependent monooxygenase (FDMOtau)
   Reduced FMN + O2 + Taurine -> Aminoacetaldehyde + FMN C17H19N4O9P + H2O + H+ + Sulfite  (cytosol)
   Genes: k141_692_245
   MetaNetX MNXR99498

5. Aminoacetaldehyde oxidation (ALDD31)
   Aminoacetaldehyde + H2O + NAD+ <-> Glycine + 2 H+ + NADH  (cytosol)
   MetaNetX MNXR95752

Genes: k141_320_6, k141_361_5, k141_65_7, k141_499_57, k141_692_245